Published model iNJ661m: tRNA charging
Organism: Mycobacterium tuberculosis H37Rv
2 reactions and 2 genes.
The model file names no subsystems; reactions are grouped by the subsystem or pathway that their identifiers have in BiGG, VMH, KEGG or MetaCyc, so a group may be only a fragment of its pathway.

reaction | equation | compartment | EC | gene rule | PMID
ALATRS: Alanyl tRNA synthetase | L-Alanine + ATP + tRNA-Ala => L-Alanyl-tRNA-Ala + AMP + Diphosphate | cytoplasm | 6.1.1.7 | gltS | -
FMETTRS: Methionyl tRNA formyltransferase | 10-Formyltetrahydrofolate + L-Methionyl-tRNA-Met => N-Formylmethionyl-tRNA + H + 5-6-7-8-Tetrahydrofolate | cytoplasm | 2.1.2.9 | fmt | -

Genes: gltS, fmt